Nitrogen metabolism in Ruminococcus sp. 5
Subsystem of Ruminococcus_sp_5_1_39BFAA (ChildrenGutMicrobialGEMs), a genome-scale metabolic model of Ruminococcus sp. 5. It holds 5 reactions.

1. carbamate hydro-lyase (rxn05064), EC 3.5.1.110
   2 H+ + Carbamate ⇌ CO2 + NH3  (cytosol)
   Genes: unknown gene

2. ammonia:ferricytochrome-c oxidoreductase (rxn03978), EC 1.7.2.2
   2 H2O + NH3 + 6 Cytochrome c3+ → 8 H+ + 6 Cytochrome c2+ + Nitrite  (cytosol)
   Genes: unknown gene

3. Ammonia:ferredoxin oxidoreductase (rxn05893), EC 1.7.7.1
   8 H+ + 6 Reducedferredoxin + Nitrite → 2 H2O + NH3 + 6 Oxidizedferredoxin  (cytosol)
   Genes: unknown gene

4. reduced ferredoxin:dinitrogen oxidoreductase (ATP-hydrolysing) (rxn06874), EC 1.18.6.1
   6 H+ + 16 ADP + 16 Phosphate + 2 NH3 + 8 Oxidizedferredoxin + H2 → 16 ATP + 16 H2O + 8 Reducedferredoxin + N2  (cytosol)
   Genes: unknown gene

5. Nitrous-oxide:(acceptor) oxidoreductase (NO-forming) (rxn01806), EC 1.7.1.14
   H2O + NAD + Nitrous oxide → 2 H+ + NADH + 2 NO  (cytosol)
   Genes: unknown gene